Glycerophospholipid metabolism in an organism or community that the file does not name
Subsystem of 1174 (emmaatlls/git_repository_emma), a genome-scale metabolic model of an organism or community that the file does not name. It holds 112 reactions and 27 genes.
The model file names no subsystems; reactions are grouped by the subsystem or pathway that their identifiers have in BiGG, VMH, KEGG or MetaCyc, so a group may be only a fragment of its pathway.

reaction | equation | compartment | EC | gene rule | PMID
2AACLPGT160: 2 acyl acyl carrier protein glycerophospho glycerol acyltransferase  n C160 | 2-Acyl-sn-glycero-3-phosphoglycerol (n-C16:0) + Palmitoyl-ACP (n-C16:0ACP) => Acyl carrier protein + Phosphatidylglycerol (dihexadecanoyl, n-C16:0) | cytosol | - | CMLODL_04773 | -
2AACLPGT181: 2 acyl acyl carrier protein glycerophospho glycerol acyltransferase  n C160 | 2-Acyl-sn-glycero-3-phosphoglycerol (n-C18:1) + Cis-octadec-11-enoyl-[acyl-carrier protein] (n-C18:1) => Acyl carrier protein + Phosphatidylglycerol (dioctadec-11-enoyl, n-C18:1) | cytosol | - | CMLODL_04773 | -
2AACLPPEAT160: 2 acyl acyl carrier protein glycerophospho glycerol acyltransferase  n C160 | 2-Acyl-sn-glycero-3-phosphoethanolamine (n-C16:0) + Palmitoyl-ACP (n-C16:0ACP) => Acyl carrier protein + Phosphatidylethanolamine (dihexadecanoyl, n-C16:0) | cytosol | - | CMLODL_04773 | -
2AACLPPEAT181: 2 acyl acyl carrier protein glycerophospho glycerol acyltransferase  n C160 | 2-Acyl-sn-glycero-3-phosphoethanolamine (n-C18:1) + Cis-octadec-11-enoyl-[acyl-carrier protein] (n-C18:1) => Acyl carrier protein + Phosphatidylethanolamine (dioctadec-11-enoyl, n-C18:1) | cytosol | - | CMLODL_04773 | -
2AGPEAT120: 2-acyl-glycerophospho-ethanolamine acyltransferase (n-C12:0) | 2-Acyl-sn-glycero-3-phosphoethanolamine (n-C12:0) + ATP + Dodecanoate (n-C12:0) => AMP + Phosphatidylethanolamine (didodecanoyl, n-C12:0) + Diphosphate | cytosol | - | - | -
2AGPEAT141: 2-acyl-glycerophospho-ethanolamine acyltransferase (n-C14:1) | 2-Acyl-sn-glycero-3-phosphoethanolamine (n-C14:1) + ATP + Tetradecenoate (n-C14:1) => AMP + Phosphatidylethanolamine (ditetradec-7-enoyl, n-C14:1) + Diphosphate | cytosol | - | - | -
2AGPEAT161: 2-acyl-glycerophospho-ethanolamine acyltransferase (n-C16:1) | 2-Acyl-sn-glycero-3-phosphoethanolamine (n-C16:1) + ATP + Hexadecenoate (n-C16:1) => AMP + Phosphatidylethanolamine (dihexadec-9enoyl, n-C16:1) + Diphosphate | cytosol | - | - | -
2AGPEAT180: 2-acyl-glycerophospho-ethanolamine acyltransferase (n-C18:0) | 2-Acyl-sn-glycero-3-phosphoethanolamine (n-C18:0) + ATP + Octadecanoate (n-C18:0) => AMP + Phosphatidylethanolamine (dioctadecanoyl, n-C18:0) + Diphosphate | cytosol | 2.3.1.40 | - | -
2AGPGAT161: 2-acyl-glycerophospho-glycerol acyltransferase (n-C16:1) | 2-Acyl-sn-glycero-3-phosphoglycerol (n-C16:1) + ATP + Hexadecenoate (n-C16:1) => AMP + Phosphatidylglycerol (dihexadec-9-enoyl, n-C16:1) + Diphosphate | cytosol | - | - | -
2AGPGAT180: 2-acyl-glycerophospho-glycerol acyltransferase (n-C18:0) | 2-Acyl-sn-glycero-3-phosphoglycerol (n-C18:0) + ATP + Octadecanoate (n-C18:0) => AMP + Phosphatidylglycerol (dioctadecanoyl, n-C18:0) + Diphosphate | cytosol | - | - | -
ACPPAT140: Acyl-(acyl carrier protein):phosphate acyltransferase (C14:0) | H+ + Myristoyl-ACP (n-C14:0ACP) + Phosphate => Acyl carrier protein + Tetradecanoyl-phosphate (n-C14:0) | cytosol | - | CMLODL_03840 or (CMLODL_03840 and CMLODL_03844) | -
APH140: Acylphosphatase (C14:0) | H2O + Tetradecanoyl-phosphate (n-C14:0) => 2 H+ + Phosphate + Tetradecanoate (n-C14:0) | cytosol | - | - | -
2AGPEAT140: 2-acyl-glycerophospho-ethanolamine acyltransferase (n-C14:0) | 2-Acyl-sn-glycero-3-phosphoethanolamine (n-C14:0) + ATP + Tetradecanoate (n-C14:0) => AMP + Phosphatidylethanolamine (ditetradecanoyl, n-C14:0) + Diphosphate | cytosol | - | - | -
ACPPAT160: Acyl-(acyl carrier protein):phosphate acyltransferase (C16:0) | H+ + Palmitoyl-ACP (n-C16:0ACP) + Phosphate => Acyl carrier protein + Hexadecanoyl-phosphate (n-C16:0) | cytosol | - | CMLODL_03840 or (CMLODL_03840 and CMLODL_03844) | -
APG3PAT160: Acyl-phosphate:glycerol-3-phosphate acyltransferase (C16:0) | Glycerol 3-phosphate + Hexadecanoyl-phosphate (n-C16:0) => 1-hexadecanoyl-sn-glycerol 3-phosphate + H+ + Phosphate | cytosol | - | CMLODL_01345 | -
AGPAT160: 1-hexadecanoyl-sn-glycerol 3-phosphate O-acyltransferase (n-C16:0) | 1-hexadecanoyl-sn-glycerol 3-phosphate + Palmitoyl-ACP (n-C16:0ACP) => Acyl carrier protein + 1,2-dihexadecanoyl-sn-glycerol 3-phosphate | cytosol | 2.3.1.51 | CMLODL_04725 or CMLODL_04976 | -
DASYN160: CDP-diacylglycerol synthetase (n-C16:0) | CTP + H+ + 1,2-dihexadecanoyl-sn-glycerol 3-phosphate => CDP-1,2-dihexadecanoylglycerol + Diphosphate | cytosol | 2.7.7.41 | CMLODL_03018 or CMLODL_04241 | -
PGSA160: Phosphatidylglycerol synthase (n-C16:0) | CDP-1,2-dihexadecanoylglycerol + Glycerol 3-phosphate => CMP + H+ + Phosphatidylglycerophosphate (dihexadecanoyl, n-C16:0) | cytosol | 2.7.8.5 | CMLODL_03182 | -
PGPP160: Phosphatidylglycerol phosphate phosphatase (n-C16:0) | H2O + Phosphatidylglycerophosphate (dihexadecanoyl, n-C16:0) => Phosphatidylglycerol (dihexadecanoyl, n-C16:0) + Phosphate | cytosol | 3.1.3.27 | CMLODL_00274 | -
PSSA160: Phosphatidylserine syntase (n-C16:0) | CDP-1,2-dihexadecanoylglycerol + L-Serine => CMP + H+ + Phosphatidylserine (dihexadecanoyl, n-C16:0) | cytosol | 2.7.8.8 | CMLODL_02516 | -
PSD160: Phosphatidylserine decarboxylase (n-C16:0) | H+ + Phosphatidylserine (dihexadecanoyl, n-C16:0) => CO2 + Phosphatidylethanolamine (dihexadecanoyl, n-C16:0) | cytosol | 4.1.1.65 | CMLODL_01521 or CMLODL_04439 | -
PAPA160: Phosphatidate phosphatase (n-C16:0) | H2O + 1,2-dihexadecanoyl-sn-glycerol 3-phosphate => 1,2-Diacyl-sn-glycerol (dihexadecanoyl, n-C16:0) + Phosphate | cytosol | 3.1.3.4 | CMLODL_03318 | -
DAGK160: Diacylglycerol kinase (n-C16:0) | 1,2-Diacyl-sn-glycerol (dihexadecanoyl, n-C16:0) + ATP => ADP + H+ + 1,2-dihexadecanoyl-sn-glycerol 3-phosphate | cytosol | 2.7.1.107 | CMLODL_01259 or CMLODL_02511 | -
ACPPAT181: Acyl-(acyl carrier protein):phosphate acyltransferase (C18:1) | H+ + Cis-octadec-11-enoyl-[acyl-carrier protein] (n-C18:1) + Phosphate => Acyl carrier protein + Octadecanoyl-phosphate (n-C18:1) | cytosol | - | CMLODL_03840 or (CMLODL_03840 and CMLODL_03844) | -
APG3PAT181: Acyl-phosphate:glycerol-3-phosphate acyltransferase (C18:1) | Glycerol 3-phosphate + Octadecanoyl-phosphate (n-C18:1) => 1-octadec-11-enoyl-sn-glycerol 3-phosphate + H+ + Phosphate | cytosol | - | CMLODL_01345 | -
AGPAT181: 1-octadec-7-enoyl-sn-glycerol 3-phosphate O-acyltransferase (n-C18:1) | 1-octadec-11-enoyl-sn-glycerol 3-phosphate + Cis-octadec-11-enoyl-[acyl-carrier protein] (n-C18:1) => Acyl carrier protein + 1,2-dioctadec-11-enoyl-sn-glycerol 3-phosphate | cytosol | 2.3.1.51 | CMLODL_04725 or CMLODL_04976 | -
DASYN181: CDP-diacylglycerol synthetase (n-C18:1) | CTP + H+ + 1,2-dioctadec-11-enoyl-sn-glycerol 3-phosphate => CDP-1,2-dioctadec-11-enoylglycerol + Diphosphate | cytosol | 2.7.7.41 | CMLODL_03018 or CMLODL_04241 | -
PGSA181: Phosphatidylglycerol synthase (n-C18:1) | CDP-1,2-dioctadec-11-enoylglycerol + Glycerol 3-phosphate => CMP + H+ + Phosphatidylglycerophosphate (dioctadec-11-enoyl, n-C18:1) | cytosol | 2.7.8.5 | CMLODL_03182 | -
PGPP181: Phosphatidylglycerol phosphate phosphatase (n-C18:1) | H2O + Phosphatidylglycerophosphate (dioctadec-11-enoyl, n-C18:1) => Phosphatidylglycerol (dioctadec-11-enoyl, n-C18:1) + Phosphate | cytosol | 3.1.3.27 | CMLODL_00274 | -
PSSA181: Phosphatidylserine syntase (n-C18:1) | CDP-1,2-dioctadec-11-enoylglycerol + L-Serine => CMP + H+ + Phosphatidylserine (dioctadec-11-enoyl, n-C18:1) | cytosol | 2.7.8.8 | CMLODL_02516 | -
PSD181: Phosphatidylserine decarboxylase (n-C18:1) | H+ + Phosphatidylserine (dioctadec-11-enoyl, n-C18:1) => CO2 + Phosphatidylethanolamine (dioctadec-11-enoyl, n-C18:1) | cytosol | 4.1.1.65 | CMLODL_01521 or CMLODL_04439 | -
PAPA181: Phosphatidate phosphatase (n-C18:1) | H2O + 1,2-dioctadec-11-enoyl-sn-glycerol 3-phosphate => 1,2-Diacyl-sn-glycerol (dioctadec-11-enoyl, n-C18:1) + Phosphate | cytosol | - | CMLODL_03318 | -
DAGK181: Diacylglycerol kinase (n-C18:1) | 1,2-Diacyl-sn-glycerol (dioctadec-11-enoyl, n-C18:1) + ATP => ADP + H+ + 1,2-dioctadec-11-enoyl-sn-glycerol 3-phosphate | cytosol | - | CMLODL_02511 | -
DAGK120: Diacylglycerol kinase (n-C12:0) | 1,2-Diacyl-sn-glycerol (didodecanoyl, n-C12:0) + ATP => ADP + H+ + 1,2-didodecanoyl-sn-glycerol 3-phosphate | cytosol | - | CMLODL_02511 | -
DASYN120: CDP-diacylglycerol synthetase (n-C12:0) | CTP + H+ + 1,2-didodecanoyl-sn-glycerol 3-phosphate => CDP-1,2-didodecanoylglycerol + Diphosphate | cytosol | 2.7.7.41 | CMLODL_03018 or CMLODL_04241 | -
PGSA120: Phosphatidylglycerol synthase (n-C12:0) | CDP-1,2-didodecanoylglycerol + Glycerol 3-phosphate => CMP + H+ + Phosphatidylglycerophosphate (didodecanoyl, n-C12:0) | cytosol | 2.7.8.5 | CMLODL_03182 | -
PGPP120: Phosphatidylglycerol phosphate phosphatase (n-C14:0) | H2O + Phosphatidylglycerophosphate (didodecanoyl, n-C12:0) => Phosphatidylglycerol (didodecanoyl, n-C12:0) + Phosphate | cytosol | 3.1.3.27 | CMLODL_00274 | -
DAGK140: Diacylglycerol kinase (n-C14:0) | 1,2-Diacyl-sn-glycerol (ditetradecanoyl, n-C14:0) + ATP => ADP + H+ + 1,2-ditetradecanoyl-sn-glycerol 3-phosphate | cytosol | - | CMLODL_02511 | -
DASYN140: CDP-diacylglycerol synthetase (n-C14:0) | CTP + H+ + 1,2-ditetradecanoyl-sn-glycerol 3-phosphate => CDP-1,2-ditetradecanoylglycerol + Diphosphate | cytosol | 2.7.7.41 | CMLODL_03018 or CMLODL_04241 | -
PGSA140: Phosphatidylglycerol synthase (n-C14:0) | CDP-1,2-ditetradecanoylglycerol + Glycerol 3-phosphate => CMP + H+ + Phosphatidylglycerophosphate (ditetradecanoyl, n-C14:0) | cytosol | - | CMLODL_03182 | -
PGPP140: Phosphatidylglycerol phosphate phosphatase (n-C14:0) | H2O + Phosphatidylglycerophosphate (ditetradecanoyl, n-C14:0) => Phosphatidylglycerol (ditetradecanoyl, n-C14:0) + Phosphate | cytosol | - | CMLODL_00274 | -
DAGK141: Diacylglycerol kinase (n-C14:1) | 1,2-Diacyl-sn-glycerol (ditetradec-7-enoyl, n-C14:1) + ATP => ADP + H+ + 1,2-ditetradec-7-enoyl-sn-glycerol 3-phosphate | cytosol | - | CMLODL_02511 | -
DASYN141: CDP-diacylglycerol synthetase (n-C14:1) | CTP + H+ + 1,2-ditetradec-7-enoyl-sn-glycerol 3-phosphate => CDP-1,2-ditetradec-7-enoylglycerol + Diphosphate | cytosol | 2.7.7.41 | CMLODL_03018 or CMLODL_04241 | -
PGSA141: Phosphatidylglycerol synthase (n-C14:1) | CDP-1,2-ditetradec-7-enoylglycerol + Glycerol 3-phosphate => CMP + H+ + Phosphatidylglycerophosphate (ditetradec-7-enoyl, n-C14:1) | cytosol | - | CMLODL_03182 | -
PGPP141: Phosphatidylglycerol phosphate phosphatase (n-C14:1) | H2O + Phosphatidylglycerophosphate (ditetradec-7-enoyl, n-C14:1) => Phosphatidylglycerol (ditetradec-7-enoyl, n-C14:1) + Phosphate | cytosol | - | CMLODL_00274 | -
GPDDA1: Glycerophosphodiester phosphodiesterase (Glycerophosphocholine) | Sn-Glycero-3-phosphocholine + H2O => Choline + Glycerol 3-phosphate + H+ | cytosol | 3.1.4.2, 3.1.4.46 | CMLODL_00722 or CMLODL_03649 or CMLODL_04050 | -
G3PAT160: Glycerol-3-phosphate acyltransferase (C16:0) | Glycerol 3-phosphate + Palmitoyl-ACP (n-C16:0ACP) => 1-hexadecanoyl-sn-glycerol 3-phosphate + Acyl carrier protein | cytosol | 2.3.1.15 | CMLODL_03840 | -
G3PAT181: Glycerol-3-phosphate acyltransferase (C18:1) | Glycerol 3-phosphate + Cis-octadec-11-enoyl-[acyl-carrier protein] (n-C18:1) => 1-octadec-11-enoyl-sn-glycerol 3-phosphate + Acyl carrier protein | cytosol | 2.3.1.15 | CMLODL_03840 | -
G3PD1ir: Glycerol 3 phosphate dehydrogenase  NAD | Dihydroxyacetone phosphate + H+ + Nicotinamide adenine dinucleotide - reduced <=> Glycerol 3-phosphate + Nicotinamide adenine dinucleotide | cytosol | 1.1.1.8, 1.1.1.94 | CMLODL_00759 | -
G3PD4: Glycerol 3 phosphate dehydrogenase  menaquinone 7 | Glycerol 3-phosphate + Menaquinone 7 => Dihydroxyacetone phosphate + Menaquinol 7 | cytosol | - | CMLODL_04758 | -
PGSA161: Phosphatidylglycerol synthase (n-C16:1) | CDP-1,2-dihexadec-9-enoylglycerol + Glycerol 3-phosphate => CMP + H+ + Phosphatidylglycerophosphate (dihexadec-9-enoyl, n-C16:1) | cytosol | 2.7.8.5 | CMLODL_03182 | -
PGPP161: Phosphatidylglycerol phosphate phosphatase (n-C16:1) | H2O + Phosphatidylglycerophosphate (dihexadec-9-enoyl, n-C16:1) => Phosphatidylglycerol (dihexadec-9-enoyl, n-C16:1) + Phosphate | cytosol | 3.1.3.27 | CMLODL_00274 | -
PGSA180: Phosphatidylglycerol synthase (n-C18:0) | CDP-1,2-dioctadecanoylglycerol + Glycerol 3-phosphate => CMP + H+ + Phosphatidylglycerophosphate (dioctadecanoyl, n-C18:0) | cytosol | 2.7.8.5 | CMLODL_03182 | -
PGPP180: Phosphatidylglycerol phosphate phosphatase (n-C18:0) | H2O + Phosphatidylglycerophosphate (dioctadecanoyl, n-C18:0) => Phosphatidylglycerol (dioctadecanoyl, n-C18:0) + Phosphate | cytosol | 3.1.3.27 | CMLODL_00274 | -
GPDDA3: Glycerophosphodiester phosphodiesterase (Glycerophosphoserine) | Glycerophosphoserine + H2O => Glycerol 3-phosphate + H+ + L-Serine | cytosol | 3.1.4.46 | CMLODL_00722 | -
PSSA161: Phosphatidylserine syntase (n-C16:1) | CDP-1,2-dihexadec-9-enoylglycerol + L-Serine => CMP + H+ + Phosphatidylserine (dihexadec-9-enoyl, n-C16:1) | cytosol | 2.7.8.8 | CMLODL_02516 | -
PSD161: Phosphatidylserine decarboxylase (n-C16:1) | H+ + Phosphatidylserine (dihexadec-9-enoyl, n-C16:1) => CO2 + Phosphatidylethanolamine (dihexadec-9enoyl, n-C16:1) | cytosol | 4.1.1.65 | CMLODL_01521 or CMLODL_04439 | -
GPDDA4: Glycerophosphodiester phosphodiesterase (Glycerophosphoglycerol) | Glycerophosphoglycerol + H2O => Glycerol 3-phosphate + Glycerol + H+ | cytosol | 3.1.4.46 | CMLODL_00722 or CMLODL_03649 | -
GPDDA5: Glycerophosphodiester phosphodiesterase (Glycerophosphoinositol) | Sn-Glycero-3-phospho-1-inositol + H2O => Glycerol 3-phosphate + H+ + Myo-Inositol | cytosol | 3.1.4.44 | CMLODL_00722 | -
LPLIPAL2A160: Lysophospholipase L2 (2-acylglycerophosphotidate, n-C16:0) | 2-hexadecanoyl-sn-glycerol 3-phosphate + H2O => Glycerol 3-phosphate + 2 H+ + Hexadecanoate (n-C16:0) | cytosol | 3.1.1.5 | - | -
LPLIPAL2A181: Lysophospholipase L2 (2-acylglycerophosphotidate, n-C18:1) | 2-octadec-11-enoyl-sn-glycerol 3-phosphate + H2O => Glycerol 3-phosphate + 2 H+ + Octadecenoate (n-C18:1) | cytosol | - | - | -
LPLIPAL2E160: Lysophospholipase L2 (2-acylglycerophosphoethanolamine, n-C16:0) | 2-Acyl-sn-glycero-3-phosphoethanolamine (n-C16:0) + H2O => Sn-Glycero-3-phosphoethanolamine + H+ + Hexadecanoate (n-C16:0) | cytosol | 3.1.1.5 | CMLODL_05271 | -
GPDDA2: Glycerophosphodiester phosphodiesterase (Glycerophosphoethanolamine) | Sn-Glycero-3-phosphoethanolamine + H2O => Ethanolamine + Glycerol 3-phosphate + H+ | cytosol | 3.1.4.2, 3.1.4.46 | CMLODL_00722 or CMLODL_03649 | -
PGPP120pp: Phosphatidylglycerol phosphate phosphatase (periplasm, n-C14:0) | H2O + Phosphatidylglycerophosphate (didodecanoyl, n-C12:0) => Phosphatidylglycerol (didodecanoyl, n-C12:0) + Phosphate | periplasm | 3.1.3.27 | CMLODL_00274 | -
CLPNS120pp: Cardiolipin synthase (periplasmic, n-C12:0) | 2 Phosphatidylglycerol (didodecanoyl, n-C12:0) <=> Cardiolipin (tetradodecanoyl, n-C12:0) + Glycerol | periplasm | - | CMLODL_00462 or CMLODL_01504 or CMLODL_02688 or CMLODL_04875 | -
CLPNH120pp: Cardiolipin hydrolase (periplasm, n-C12:0) | Cardiolipin (tetradodecanoyl, n-C12:0) + H2O => H+ + 1,2-didodecanoyl-sn-glycerol 3-phosphate + Phosphatidylglycerol (didodecanoyl, n-C12:0) | periplasm | - | - | -
PAPA120pp: Phosphatidate phosphatase (periplasmic, n-C12:0) | H2O + 1,2-didodecanoyl-sn-glycerol 3-phosphate => 1,2-Diacyl-sn-glycerol (didodecanoyl, n-C12:0) + Phosphate | periplasm | - | - | -
CLPNS140pp: Cardiolipin synthase (periplasmic, n-C14:0) | 2 Phosphatidylglycerol (ditetradecanoyl, n-C14:0) <=> Cardiolipin (tetratetradecanoyl, n-C14:0) + Glycerol | periplasm | - | CMLODL_00462 or CMLODL_01504 or CMLODL_02688 or CMLODL_04875 | -
CLPNH140pp: Cardiolipin hydrolase (periplasm, n-C14:0) | Cardiolipin (tetratetradecanoyl, n-C14:0) + H2O => H+ + 1,2-ditetradecanoyl-sn-glycerol 3-phosphate + Phosphatidylglycerol (ditetradecanoyl, n-C14:0) | periplasm | - | - | -
PAPA140pp: Phosphatidate phosphatase (periplasmic, n-C14:0) | H2O + 1,2-ditetradecanoyl-sn-glycerol 3-phosphate => 1,2-Diacyl-sn-glycerol (ditetradecanoyl, n-C14:0) + Phosphate | periplasm | - | - | -
CLPNS141pp: Cardiolipin synthase (periplasmic, n-C14:1) | 2 Phosphatidylglycerol (ditetradec-7-enoyl, n-C14:1) <=> Cardiolipin (tetratetradec-7-enoyl, n-C14:1) + Glycerol | periplasm | - | CMLODL_00462 or CMLODL_01504 or CMLODL_02688 or CMLODL_04875 | -
CLPNH141pp: Cardiolipin hydrolase (periplasm, n-C14:1) | Cardiolipin (tetratetradec-7-enoyl, n-C14:1) + H2O => H+ + 1,2-ditetradec-7-enoyl-sn-glycerol 3-phosphate + Phosphatidylglycerol (ditetradec-7-enoyl, n-C14:1) | periplasm | - | - | -
PAPA141pp: Phosphatidate phosphatase (periplasmic, n-C14:1) | H2O + 1,2-ditetradec-7-enoyl-sn-glycerol 3-phosphate => 1,2-Diacyl-sn-glycerol (ditetradec-7-enoyl, n-C14:1) + Phosphate | periplasm | - | - | -
CLPNS160pp: Cardiolipin synthase (periplasmic, n-C16:0) | 2 Phosphatidylglycerol (dihexadecanoyl, n-C16:0) <=> Cardiolipin (tetrahexadecanoyl, n-C16:0) + Glycerol | periplasm | - | CMLODL_00462 or CMLODL_01504 or CMLODL_02688 or CMLODL_04875 | -
CLPNH160pp: Cardiolipin hydrolase (periplasm, n-C16:0) | Cardiolipin (tetrahexadecanoyl, n-C16:0) + H2O => H+ + 1,2-dihexadecanoyl-sn-glycerol 3-phosphate + Phosphatidylglycerol (dihexadecanoyl, n-C16:0) | periplasm | - | - | -
PLIPA1A160pp: Phospholipase A1 (phosphatidate, n-C16:0) (periplasm) | H2O + 1,2-dihexadecanoyl-sn-glycerol 3-phosphate => 2-hexadecanoyl-sn-glycerol 3-phosphate + Hexadecanoate (n-C16:0) | periplasm | 3.1.1.32 | - | -
PLIPA1G160pp: Phospholipase A1 (phosphatidylglycerol, n-C16:0) (periplasm) | H2O + Phosphatidylglycerol (dihexadecanoyl, n-C16:0) => 2-Acyl-sn-glycero-3-phosphoglycerol (n-C16:0) + H+ + Hexadecanoate (n-C16:0) | periplasm | - | - | -
CLPNS161pp: Cardiolipin synthase (periplasmic, n-C16:1) | 2 Phosphatidylglycerol (dihexadec-9-enoyl, n-C16:1) <=> Cardiolipin (tetrahexadec-9-enoyl, n-C16:1) + Glycerol | periplasm | - | CMLODL_00462 or CMLODL_01504 or CMLODL_02688 or CMLODL_04875 | -
CLPNH161pp: Cardiolipin hydrolase (periplasm, n-C16:1) | Cardiolipin (tetrahexadec-9-enoyl, n-C16:1) + H2O => H+ + 1,2-dihexadec-9-enoyl-sn-glycerol 3-phosphate + Phosphatidylglycerol (dihexadec-9-enoyl, n-C16:1) | periplasm | - | - | -
PAPA161pp: Phosphatidate phosphatase (periplasmic, n-C16:1) | H2O + 1,2-dihexadec-9-enoyl-sn-glycerol 3-phosphate => 1,2-Diacyl-sn-glycerol (dihexadec-9-enoyl, n-C16:1) + Phosphate | periplasm | - | - | -
PLIPA1G161pp: Phospholipase A1 (phosphatidylglycerol, n-C16:1) (periplasm) | H2O + Phosphatidylglycerol (dihexadec-9-enoyl, n-C16:1) => 2-Acyl-sn-glycero-3-phosphoglycerol (n-C16:1) + H+ + Hexadecenoate (n-C16:1) | periplasm | - | - | -
CLPNS180pp: Cardiolipin synthase (periplasmic, n-C18:0) | 2 Phosphatidylglycerol (dioctadecanoyl, n-C18:0) <=> Cardiolipin (tetraoctadecanoyl, n-C18:0) + Glycerol | periplasm | - | CMLODL_00462 or CMLODL_01504 or CMLODL_02688 or CMLODL_04875 | -
CLPNH180pp: Cardiolipin hydrolase (periplasm, n-C18:0) | Cardiolipin (tetraoctadecanoyl, n-C18:0) + H2O => H+ + 1,2-dioctadecanoyl-sn-glycerol 3-phosphate + Phosphatidylglycerol (dioctadecanoyl, n-C18:0) | periplasm | - | - | -
PAPA180pp: Phosphatidate phosphatase (periplasmic, n-C18:0) | H2O + 1,2-dioctadecanoyl-sn-glycerol 3-phosphate => 1,2-Diacyl-sn-glycerol (dioctadecanoyl, n-C18:0) + Phosphate | periplasm | - | - | -
PLIPA1G180pp: Phospholipase A1 (phosphatidylglycerol, n-C18:0) (periplasm) | H2O + Phosphatidylglycerol (dioctadecanoyl, n-C18:0) => 2-Acyl-sn-glycero-3-phosphoglycerol (n-C18:0) + H+ + Octadecanoate (n-C18:0) | periplasm | - | - | -
CLPNS181pp: Cardiolipin synthase (periplasmic, n-C18:1) | 2 Phosphatidylglycerol (dioctadec-11-enoyl, n-C18:1) <=> Cardiolipin (tetraoctadec-11-enoyl, n-C18:1) + Glycerol | periplasm | - | CMLODL_00462 or CMLODL_01504 or CMLODL_02688 or CMLODL_04875 | -
CLPNH181pp: Cardiolipin hydrolase (periplasm, n-C18:1) | Cardiolipin (tetraoctadec-11-enoyl, n-C18:1) + H2O => H+ + 1,2-dioctadec-11-enoyl-sn-glycerol 3-phosphate + Phosphatidylglycerol (dioctadec-11-enoyl, n-C18:1) | periplasm | - | - | -
PLIPA1A181pp: Phospholipase A1 (phosphatidate, n-C18:1) (periplasm) | H2O + 1,2-dioctadec-11-enoyl-sn-glycerol 3-phosphate => 2-octadec-11-enoyl-sn-glycerol 3-phosphate + Octadecenoate (n-C18:1) | periplasm | - | - | -
PLIPA1G181pp: Phospholipase A1 (phosphatidylglycerol, n-C18:1) (periplasm) | H2O + Phosphatidylglycerol (dioctadec-11-enoyl, n-C18:1) => 2-Acyl-sn-glycero-3-phosphoglycerol (n-C18:1) + H+ + Octadecenoate (n-C18:1) | periplasm | - | - | -
PLIPA2G181pp: Phospholipase A2 (phosphatidylglycerol, n-C18:1) (periplasm) | H2O + Phosphatidylglycerol (dioctadec-11-enoyl, n-C18:1) => 1-Acyl-sn-glycero-3-phosphoglycerol (n-C18:1) + H+ + Octadecenoate (n-C18:1) | periplasm | - | - | -
LPLIPAL1G181d11pp: Lysophospholipase L1  2 acylglycerophosphoglycerol  n C181   periplasm | 1-Acyl-sn-glycero-3-phosphoglycerol (n-C18:1) + H2O => Glycerophosphoglycerol + H+ + Vaccenic acid | periplasm | - | CMLODL_02952 | -
PGPP140pp: Phosphatidylglycerol phosphate phosphatase (periplasm, n-C14:0) | H2O + Phosphatidylglycerophosphate (ditetradecanoyl, n-C14:0) => Phosphatidylglycerol (ditetradecanoyl, n-C14:0) + Phosphate | periplasm | - | CMLODL_00274 | -
PGPP141pp: Phosphatidylglycerol phosphate phosphatase (periplasm, n-C14:1) | H2O + Phosphatidylglycerophosphate (ditetradec-7-enoyl, n-C14:1) => Phosphatidylglycerol (ditetradec-7-enoyl, n-C14:1) + Phosphate | periplasm | - | CMLODL_00274 | -
PGPP160pp: Phosphatidylglycerol phosphate phosphatase (periplasm, n-C16:0) | H2O + Phosphatidylglycerophosphate (dihexadecanoyl, n-C16:0) => Phosphatidylglycerol (dihexadecanoyl, n-C16:0) + Phosphate | periplasm | 3.1.3.27 | CMLODL_00274 | -
PGPP161pp: Phosphatidylglycerol phosphate phosphatase (periplasm, n-C16:1) | H2O + Phosphatidylglycerophosphate (dihexadec-9-enoyl, n-C16:1) => Phosphatidylglycerol (dihexadec-9-enoyl, n-C16:1) + Phosphate | periplasm | 3.1.3.27 | CMLODL_00274 | -
PGPP180pp: Phosphatidylglycerol phosphate phosphatase (periplasm, n-C18:0) | H2O + Phosphatidylglycerophosphate (dioctadecanoyl, n-C18:0) => Phosphatidylglycerol (dioctadecanoyl, n-C18:0) + Phosphate | periplasm | 3.1.3.27 | CMLODL_00274 | -
PGPP181pp: Phosphatidylglycerol phosphate phosphatase (periplasm, n-C18:1) | H2O + Phosphatidylglycerophosphate (dioctadec-11-enoyl, n-C18:1) => Phosphatidylglycerol (dioctadec-11-enoyl, n-C18:1) + Phosphate | periplasm | 3.1.3.27 | CMLODL_00274 | -
PLIPA1E120pp: Phospholipase A1 (phosphatidylethanolamine, n-C12:0) (periplasm) | H2O + Phosphatidylethanolamine (didodecanoyl, n-C12:0) => 2-Acyl-sn-glycero-3-phosphoethanolamine (n-C12:0) + Dodecanoate (n-C12:0) + H+ | periplasm | - | - | -
PLIPA1E140pp: Phospholipase A1 (phosphatidylethanolamine, n-C14:0) (periplasm) | H2O + Phosphatidylethanolamine (ditetradecanoyl, n-C14:0) => 2-Acyl-sn-glycero-3-phosphoethanolamine (n-C14:0) + H+ + Tetradecanoate (n-C14:0) | periplasm | - | - | -
PLIPA1E141pp: Phospholipase A1 (phosphatidylethanolamine, n-C14:1) (periplasm) | H2O + Phosphatidylethanolamine (ditetradec-7-enoyl, n-C14:1) => 2-Acyl-sn-glycero-3-phosphoethanolamine (n-C14:1) + H+ + Tetradecenoate (n-C14:1) | periplasm | - | - | -
PLIPA1E160pp: Phospholipase A1 (phosphatidylethanolamine, n-C16:0) (periplasm) | H2O + Phosphatidylethanolamine (dihexadecanoyl, n-C16:0) => 2-Acyl-sn-glycero-3-phosphoethanolamine (n-C16:0) + H+ + Hexadecanoate (n-C16:0) | periplasm | 3.1.1.32 | - | -
PLIPA1E161pp: Phospholipase A1 (phosphatidylethanolamine, n-C16:1) (periplasm) | H2O + Phosphatidylethanolamine (dihexadec-9enoyl, n-C16:1) => 2-Acyl-sn-glycero-3-phosphoethanolamine (n-C16:1) + H+ + Hexadecenoate (n-C16:1) | periplasm | - | - | -
PLIPA1E180pp: Phospholipase A1 (phosphatidylethanolamine, n-C18:0) (periplasm) | H2O + Phosphatidylethanolamine (dioctadecanoyl, n-C18:0) => 2-Acyl-sn-glycero-3-phosphoethanolamine (n-C18:0) + H+ + Octadecanoate (n-C18:0) | periplasm | 3.1.1.32 | - | -
PLIPA1E181pp: Phospholipase A1 (phosphatidylethanolamine, n-C18:1) (periplasm) | H2O + Phosphatidylethanolamine (dioctadec-11-enoyl, n-C18:1) => 2-Acyl-sn-glycero-3-phosphoethanolamine (n-C18:1) + H+ + Octadecenoate (n-C18:1) | periplasm | - | - | -
PLIPA2E181pp: Phospholipase A2 (phosphatidylethanolamine, n-C18:1) (periplasm) | H2O + Phosphatidylethanolamine (dioctadec-11-enoyl, n-C18:1) => 1-Acyl-sn-glycero-3-phosphoethanolamine (n-C18:1) + H+ + Octadecenoate (n-C18:1) | periplasm | - | - | -
LPLIPAL1E181d11pp: Lysophospholipase L1  2 acylglycerophosphoethanolamine  n C181   periplasm | 1-Acyl-sn-glycero-3-phosphoethanolamine (n-C18:1) + H2O => Sn-Glycero-3-phosphoethanolamine + H+ + Vaccenic acid | periplasm | - | CMLODL_02952 | -
DAGK161: Diacylglycerol kinase (n-C16:1) | 1,2-Diacyl-sn-glycerol (dihexadec-9-enoyl, n-C16:1) + ATP => ADP + H+ + 1,2-dihexadec-9-enoyl-sn-glycerol 3-phosphate | cytosol | - | CMLODL_02511 | -
DASYN161: CDP-diacylglycerol synthetase (n-C16:1) | CTP + H+ + 1,2-dihexadec-9-enoyl-sn-glycerol 3-phosphate => CDP-1,2-dihexadec-9-enoylglycerol + Diphosphate | cytosol | 2.7.7.41 | CMLODL_03018 or CMLODL_04241 | -
PAPA161: Phosphatidate phosphatase (n-C16:1) | H2O + 1,2-dihexadec-9-enoyl-sn-glycerol 3-phosphate => 1,2-Diacyl-sn-glycerol (dihexadec-9-enoyl, n-C16:1) + Phosphate | cytosol | - | CMLODL_03318 | -
DAGK180: Diacylglycerol kinase (n-C18:0) | 1,2-Diacyl-sn-glycerol (dioctadecanoyl, n-C18:0) + ATP => ADP + H+ + 1,2-dioctadecanoyl-sn-glycerol 3-phosphate | cytosol | - | CMLODL_02511 | -
DASYN180: CDP-diacylglycerol synthetase (n-C18:0) | CTP + H+ + 1,2-dioctadecanoyl-sn-glycerol 3-phosphate => CDP-1,2-dioctadecanoylglycerol + Diphosphate | cytosol | 2.7.7.41 | CMLODL_03018 or CMLODL_04241 | -
PAPA180: Phosphatidate phosphatase (n-C18:0) | H2O + 1,2-dioctadecanoyl-sn-glycerol 3-phosphate => 1,2-Diacyl-sn-glycerol (dioctadecanoyl, n-C18:0) + Phosphate | cytosol | - | CMLODL_03318 | -